1655.52 (emmamglass/Bacterial_Pathogens_GENRE_Database): Cysteine and methionine metabolism
Organism: Actinomyces naeslundii
29 reactions and 33 genes.
The model file names no subsystems; reactions are grouped by the subsystem or pathway that their identifiers have in BiGG, VMH, KEGG or MetaCyc, so a group may be only a fragment of its pathway.
Gene identifiers with a prefix, such as ane:AN27039_3073, appear to be sequence matches in KEGG and can belong to other species.

- 3-Mercaptolactate + NAD <=> Mercaptopyruvate + NADH + H+ in the cytosol. 3-Mercaptolactate:NAD+ oxidoreductase (EC 1.1.1.27), encoded by ane:AN27039_3073.
- L-Glutamate + Mercaptopyruvate <=> 2-Oxoglutarate + L-Cysteine in the cytosol. CGT (EC 2.6.1.1, 2.6.1.3), encoded by mhd:Marky_0033 or ane:AN27039_0351.
- 4-methylthio 2-oxobutyrate + L-Glutamate <=> L-Methionine + 2-Oxoglutarate in the cytosol. 2-keto-4-methylthiobutyrate transamination (EC 2.6.1.5, 2.6.1.57), encoded by mdv:C5Q96_00430.
- L-Cysteate + 2-Oxoglutarate <=> 3-Sulfopyruvate + L-Glutamate in the cytosol. L-Cysteate:2-oxoglutarate aminotransferase (EC 2.6.1.1), encoded by mhd:Marky_0033 or ane:AN27039_0351.
- 3-Sulfinoalanine + 2-Oxoglutarate <=> 3-Sulfinopyruvate + L-Glutamate in the cytosol. 3-Sulfino-L-Alanine:2-Oxoglutarate Aminotransferase (EC 2.6.1.1), encoded by mhd:Marky_0033 or ane:AN27039_0351.
- (2R)-3-Sulfolactate + NAD <=> NADH + H+ + 3-Sulfopyruvate in the cytosol. (R)-2-hydroxyacid:NAD+ oxidoreductase (EC 1.1.1.272, 1.1.1.337), encoded by ane:AN27039_1987.
- H2O + ATP + L-Methionine => Phosphate + PPi + S-Adenosyl-L-methionine + H+ in the cytosol. Methionine Adenosyltransferase (EC 2.5.1.6), encoded by aos:AXE84_10890.
- DNA cytosine + S-Adenosyl-L-methionine <=> DNA 5-methylcytosine + S-Adenosyl-homocysteine + H+ in the cytosol. DNA (cytosine-5-)-methyltransferase (EC 2.1.1.37), encoded by plk:CIK06_12005 or azi:AzCIB_0130 or dsw:QR90_05065.
- H2O + S-Adenosyl-homocysteine <=> S-Ribosylhomocysteine + Adenine in the cytosol. S-Adenosyl-L-homocysteine homocysteinylribohydrolase (EC 3.2.2.9), encoded by bfm:BP422_16595 or ane:AN27039_1069.
- H2O + 5-Methylthioadenosine <=> 5-Methylthio-D-ribose + Adenine in the cytosol. 5'-methylthioadenosine nucleosidase (EC 3.2.2.16, 3.2.2.9), encoded by bfm:BP422_16595 or ane:AN27039_1069.
- S-Ribosylhomocysteine => N-(3-Oxododecanoyl)homoserine lactone + Homocysteine in the cytosol. S-(5-deoxy-D-ribos-5-yl)-L-homocysteine homocysteine-lyase[(4S)-4,5-dihydroxypentan-2,3-dione-forming] (EC 4.4.1.21), encoded by cei:CEPID_12365 or ane:AN27039_1073.
- Homocysteine + 5-Methyltetrahydropteroyltri-L-glutamate => Tetrahydropteroyltri-L-glutamate + L-Methionine in the cytosol. 5-Methyltetrahydropteroyltriglutamate---Homocysteine S-Methyltransferase (EC 2.1.1.14), encoded by gry:D7I44_01340 or aos:AXE84_09705 or ane:AN27039_2316.
- S-Adenosyl-L-methionine + Homocysteine => S-Adenosyl-homocysteine + L-Methionine + H+ in the cytosol. S-Adenosyl-L-methionine:L-homocysteine S-methyltransferase (EC 2.1.1.10), encoded by aos:AXE84_00505.
- H2O + S-Adenosyl-homocysteine <=> Homocysteine + Adenosine in the cytosol. S-Adenosyl-L-Homocysteine Hydrolase (EC 3.3.1.1), no gene assigned.
- S-Adenosyl-L-methionine + H+ => S-Adenosylmethioninamine + CO2 in the cytosol. Adenosylmethionine Decarboxylase (EC 4.1.1.50), encoded by ane:AN27039_2420.
- Putrescine + S-Adenosylmethioninamine <=> 5-Methylthioadenosine + Spermidine + H+ in the cytosol. Putrescine Aminopropyltransferase (EC 2.5.1.16), encoded by aos:AXE84_10160 or ane:AN27039_2423 or xtn:FD63_11560.
- Spermine + H+ + 5-Methylthioadenosine <=> Spermidine + S-Adenosylmethioninamine in the cytosol. S-Adenosylmethioninamine:Spermidine 3-Aminopropyltransferase (EC 2.5.1.16, 2.5.1.22), encoded by aos:AXE84_10160 or ane:AN27039_2423 or xtn:FD63_11560.
- H2O + L-Cysteine => NH3 + Pyruvate + H+ + H2S in the cytosol. L-Cysteine Hydrogen-Sulfide-Lyase (Deaminating; Pyruvate-Forming) (EC 4.1.99.1, 4.4.1.1, 4.4.1.28), encoded by ane:AN27039_0911 or aos:AXE84_04555 or tez:BKM78_06195.
- L-Cystine + H2O <=> Thiocysteine + NH3 + Pyruvate in the cytosol. L-Cystine L-Cysteine-Lyase (Deaminating) (EC 4.4.1.1, 4.4.1.8), encoded by ane:AN27039_0911 or aos:AXE84_04555 or tez:BKM78_06195.
- H2S + O-Acetyl-L-serine => Acetate + L-Cysteine in the cytosol. Cysteine Synthase (EC 2.5.1.47, 2.5.1.65), encoded by aos:AXE84_08855.
- L-Cysteine + O-Acetyl-L-homoserine => Acetate + H+ + Cystathionine in the cytosol. O-Acetyl-L-Homoserine Succinate-Lyase (Adding Cysteine) (EC 2.5.1.48), encoded by ane:AN27039_0914.
- L-Cysteine + O-Succinyl-L-homoserine => Succinate + H+ + (2R)-2-azaniumyl-4-{[(2R)-2-azaniumyl-2-carboxylatoethyl]sulfanyl}butanoate in the cytosol. O-Succinylhomoserine (Thiol)-Lyase (EC 2.5.1.48, 4.2.99.9), encoded by ane:AN27039_0914.
- (2R)-2-azaniumyl-4-{[(2R)-2-azaniumyl-2-carboxylatoethyl]sulfanyl}butanoate + H2O => NH3 + Pyruvate + Homocysteine in the cytosol. Beta-cystathionase (EC 4.4.1.8), encoded by ane:AN27039_0911 or aos:AXE84_04555 or tez:BKM78_06195.
- H2S + O-Acetyl-L-homoserine => Acetate + Homocysteine in the cytosol. O-Acetyl-L-Homoserine:Hydrogen Sulfide S-(3-Amino-3-Carboxypropyl)Transferase (EC 2.5.1.49, 4.2.99.10), encoded by ane:AN27039_0480.
- L-Homoserine + Succinyl-CoA => O-Succinyl-L-homoserine + CoA in the cytosol. Homoserine O-Succinyltransferase (EC 2.3.1.46), encoded by ane:AN27039_0482 or aos:AXE84_02815.
- H2O + O-Succinyl-L-homoserine => NH3 + Succinate + H+ + 2-Oxobutyrate in the cytosol. METBALT-RXN (EC 2.5.1.48, 4.3.1.-), encoded by ane:AN27039_0914.
- Acetyl-CoA + L-Homoserine => O-Acetyl-L-homoserine + CoA in the cytosol. Acetyl-CoA:L-homoserine O-acetyltransferase (EC 2.3.1.31), encoded by ane:AN27039_0482 or aos:AXE84_02815.
- Acetyl-CoA + L-Serine <=> O-Acetyl-L-serine + CoA in the cytosol. Serine Acetyltransferase (EC 2.3.1.30), encoded by mpl:Mpal_1220 or mhey:H2LOC_007420 or ane:AN27039_2079.
- L-Serine <=> Dehydroalanine + H2O in the cytosol. L-Serine hydro-lyase (deaminating) (EC 4.3.1.17), encoded by ane:AN27039_0963.